Folate biosynthesis - Sulfurospirillum diekertiae ACSTCE
KEGG pathway sult00790
Organism: Sulfurospirillum diekertiae ACSTCE (Prokaryotes > Bacteria > Campylobacterota > Sulfurospirillum)
Projected from a reference pathway through KEGG orthologs, so not all of it need apply to this organism.
Only part of this genome's gene assignments is listed here.
Class: Metabolism > Metabolism of cofactors and vitamins

Tetrahydrofolate biosynthesis, GTP => THF (module M00126, partly present):
1. GTP => Formamidopyrimidine nucleoside triphosphate. GTP + H2O <=> Formamidopyrimidine nucleoside triphosphate (R00428, EC 3.5.4.16). Catalysed by GTP cyclohydrolase IA: folE (FA592_06120); GTP cyclohydrolase I: FA592_02710.
2. Formamidopyrimidine nucleoside triphosphate => 2,5-Diaminopyrimidine nucleoside triphosphate. Formamidopyrimidine nucleoside triphosphate + H2O <=> 2,5-Diaminopyrimidine nucleoside triphosphate + Formate (R05046, EC 3.5.4.16). Catalysed by GTP cyclohydrolase IA: folE; GTP cyclohydrolase I: FA592_02710.
3. 2,5-Diaminopyrimidine nucleoside triphosphate <=> 2,5-Diamino-6-(5'-triphosphoryl-3',4'-trihydroxy-2'-oxopentyl)-amino-4-oxopyrimidine (R05048, EC 3.5.4.16). Catalysed by GTP cyclohydrolase IA: folE; GTP cyclohydrolase I: FA592_02710.
4. 2,5-Diamino-6-(5'-triphosphoryl-3',4'-trihydroxy-2'-oxopentyl)-amino-4-oxopyrimidine => 7,8-Dihydroneopterin 3'-triphosphate. 7,8-Dihydroneopterin 3'-triphosphate + H2O <=> 2,5-Diamino-6-(5'-triphosphoryl-3',4'-trihydroxy-2'-oxopentyl)-amino-4-oxopyrimidine (R04639, EC 3.5.4.16). Catalysed by GTP cyclohydrolase IA: folE; GTP cyclohydrolase I: FA592_02710.
5. 7,8-Dihydroneopterin 3'-triphosphate => Dihydroneopterin phosphate. Reaction R04638.
6. Dihydroneopterin phosphate => 7,8-Dihydroneopterin. Reaction R04621.
7. 7,8-Dihydroneopterin => 6-(Hydroxymethyl)-7,8-dihydropterin. 7,8-Dihydroneopterin <=> Glycolaldehyde + 6-(Hydroxymethyl)-7,8-dihydropterin (R03504, EC 4.1.2.25). Catalysed by 7,8-dihydroneopterin aldolase/epimerase/oxygenase: FA592_08460.
8. 6-(Hydroxymethyl)-7,8-dihydropterin => 6-Hydroxymethyl-7,8-dihydropterin diphosphate. ATP + 6-(Hydroxymethyl)-7,8-dihydropterin <=> AMP + 6-Hydroxymethyl-7,8-dihydropterin diphosphate (R03503, EC 2.7.6.3). Catalysed by 2-amino-4-hydroxy-6-hydroxymethyldihydropteridine diphosphokinase: folK (FA592_08805).
9. From the product of step 7: 6-(Hydroxymethyl)-7,8-dihydropterin => Dihydropteroate. 6-(Hydroxymethyl)-7,8-dihydropterin + 4-Aminobenzoate <=> Dihydropteroate + H2O (R03066, EC 2.5.1.15). Catalysed by dihydropteroate synthase: folP (FA592_01190).
10. From the product of step 8: 6-Hydroxymethyl-7,8-dihydropterin diphosphate => Dihydropteroate. 6-Hydroxymethyl-7,8-dihydropterin diphosphate + 4-Aminobenzoate <=> Diphosphate + Dihydropteroate (R03067, EC 2.5.1.15). Catalysed by dihydropteroate synthase: folP.
11. Dihydropteroate => Dihydrofolate. ATP + Dihydropteroate + L-Glutamate <=> ADP + Orthophosphate + Dihydrofolate (R02237, EC 6.3.2.12, 6.3.2.17). Catalysed by dihydrofolate synthase / folylpolyglutamate synthase: FA592_02505.
12. Dihydrofolate <=> Tetrahydrofolate. Reaction R00936 or R00939.

PreQ1 biosynthesis, GTP => 7-Aminomethyl-7-deazaguanine (module M00988, partly present):
1. GTP => Formamidopyrimidine nucleoside triphosphate. Reaction R00428 (folE, FA592_02710), as in step 1 of module M00126.
2. Formamidopyrimidine nucleoside triphosphate => 2,5-Diaminopyrimidine nucleoside triphosphate. Reaction R05046 (folE, FA592_02710), as in step 2 of module M00126.
3. 2,5-Diaminopyrimidine nucleoside triphosphate => 2,5-Diamino-6-(5'-triphosphoryl-3',4'-trihydroxy-2'-oxopentyl)-amino-4-oxopyrimidine. Reaction R05048 (folE, FA592_02710), as in step 3 of module M00126.
4. 2,5-Diamino-6-(5'-triphosphoryl-3',4'-trihydroxy-2'-oxopentyl)-amino-4-oxopyrimidine => 7,8-Dihydroneopterin 3'-triphosphate. Reaction R04639 (folE, FA592_02710), as in step 4 of module M00126.
5. 7,8-Dihydroneopterin 3'-triphosphate => 6-Carboxy-5,6,7,8-tetrahydropterin. 7,8-Dihydroneopterin 3'-triphosphate + H2O <=> 6-Carboxy-5,6,7,8-tetrahydropterin + Acetaldehyde + Triphosphate (R09959, EC 4.1.2.50). Catalysed by 6-pyruvoyltetrahydropterin/6-carboxytetrahydropterin synthase: FA592_04390.
6. 6-Carboxy-5,6,7,8-tetrahydropterin => 7-Carboxy-7-carbaguanine. Reaction R10002.
7. 7-Carboxy-7-carbaguanine => 7-Cyano-7-carbaguanine. 2 ATP + Ammonia + 7-Carboxy-7-carbaguanine <=> 2 AMP + 2 Diphosphate + 7-Cyano-7-carbaguanine (R09978, EC 6.3.4.20). Catalysed by 7-cyano-7-deazaguanine synthase: queC (FA592_04375).
8. 7-Cyano-7-carbaguanine => 7-Aminomethyl-7-carbaguanine. Reaction R07605.

Further reactions:
* GTP => 2,5-Diamino-6-(5-phospho-D-ribosylamino)pyrimidin-4(3H)-one. GTP + 4 H2O <=> Formate + 2,5-Diamino-6-(5-phospho-D-ribosylamino)pyrimidin-4(3H)-one + 2 Orthophosphate (R00425, EC 3.5.4.25). Catalysed by GTP cyclohydrolase II: ribA (FA592_09490).
* 7,8-Dihydroneopterin 3'-triphosphate => 6-Pyruvoyltetrahydropterin. 7,8-Dihydroneopterin 3'-triphosphate <=> 6-Pyruvoyltetrahydropterin + Triphosphate (R04286, EC 4.2.3.12). Catalysed by 6-pyruvoyltetrahydropterin/6-carboxytetrahydropterin synthase: FA592_04390.
* (8S)-3',8-Cyclo-7,8-dihydroguanosine 5'-triphosphate => Precursor Z. (8S)-3',8-Cyclo-7,8-dihydroguanosine 5'-triphosphate + H2O <=> Precursor Z + Diphosphate (R11372, EC 4.6.1.17). Catalysed by cyclic pyranopterin monophosphate synthase: moaC (FA592_07010).
* Molybdopterin => Adenylated molybdopterin. ATP + Molybdopterin <=> Diphosphate + Adenylated molybdopterin (R09726, EC 2.7.7.75). Catalysed by molybdopterin adenylyltransferase: mog (FA592_01000).
* 7,8-Dihydroneopterin => 7,8-Dihydroxanthopterin. 7,8-Dihydroneopterin + Oxygen <=> 7,8-Dihydroxanthopterin + Formate + Glycolaldehyde (R11037, EC 1.13.11.81). Catalysed by 7,8-dihydroneopterin aldolase/epimerase/oxygenase: FA592_08460.
* 7,8-Dihydroneopterin <=> 7,8-Dihydromonapterin (R11073, EC 5.1.99.8). Catalysed by 7,8-dihydroneopterin aldolase/epimerase/oxygenase: FA592_08460.
* Tetrahydrofolate <=> THF-L-glutamate. ATP + Tetrahydrofolate + L-Glutamate <=> ADP + Orthophosphate + THF-L-glutamate (R00942, EC 6.3.2.17). Catalysed by dihydrofolate synthase / folylpolyglutamate synthase: FA592_02505.
* THF-polyglutamate <=> THF-polyglutamate. ATP + THF-polyglutamate(n) + L-Glutamate <=> ADP + Orthophosphate + THF-polyglutamate(n+1) (R04241, EC 6.3.2.17). Catalysed by dihydrofolate synthase / folylpolyglutamate synthase: FA592_02505.
